Citric Acid Cycle in an organism or community that the file does not name
Subsystem of YK0002 (franciscozorrilla/melanie_screen_GEMs), a genome-scale metabolic model of an organism or community that the file does not name. It holds 8 reactions and 9 genes.
The model file names no subsystems; reactions are grouped by the subsystem or pathway that their identifiers have in BiGG, VMH, KEGG or MetaCyc, so a group may be only a fragment of its pathway.

1. Oxoglutarate dehydrogenase (dihydrolipoamide S-succinyltransferase), EC 2.3.1.61
   CoA + S Succinyldihydrolipoamide -> Succinyl-CoA + Dihydrolipoamide  (cytosol)

2. Succinyl-CoA synthetase (ADP-forming), EC 6.2.1.5
   ATP + CoA + Succinate <-> ADP + Phosphate + Succinyl-CoA  (cytosol)

3. 2-Oxogluterate dehydrogenase, EC 2.3.1.61
   2-Oxoglutarate + CoA + NAD+ -> CO2 + NADH + Succinyl-CoA  (cytosol)
   Genes: NZ_CP030105_1_1486

4. Citrate lyase, EC 4.1.3.6
   Citrate -> Acetate + Oxaloacetate  (cytosol)
   Genes: NZ_CP030105_1_548 or (NZ_CP030105_1_546 and NZ_CP030105_1_548) or (NZ_CP030105_1_548 and NZ_CP030105_1_552) or (NZ_CP030105_1_546 and NZ_CP030105_1_547 and NZ_CP030105_1_548) or (NZ_CP030105_1_546 and NZ_CP030105_1_548 and NZ_CP030105_1_552)

5. Malate dehydrogenase, EC 1.1.1.37
   L-Malate + NAD+ <-> H+ + NADH + Oxaloacetate  (cytosol)
   Genes: NZ_CP030105_1_1661 or NZ_CP030105_1_2245

6. Fumarate reductase
   Fumarate + Menaquinol 8 -> Menaquinone 8 + Succinate  (cytosol)
   Genes: NZ_CP030105_1_2505

7. Fumarase, EC 4.2.1.2
   Fumarate + H2O <-> L-Malate  (cytosol)
   Genes: NZ_CP030105_1_550

8. Ferredoxin oxidoreductase
   2-Oxoglutarate + CoA + Ferredoxin (oxidized form 4:2) -> CO2 + H+ + Succinyl-CoA + Ferredoxin (reduced form 4:2)  (cytosol)

Genes: NZ_CP030105_1_1486, NZ_CP030105_1_548, NZ_CP030105_1_546, NZ_CP030105_1_552, NZ_CP030105_1_547, NZ_CP030105_1_2505, NZ_CP030105_1_550, NZ_CP030105_1_1661, NZ_CP030105_1_2245